Pathway: Microbial metabolism in diverse environments - Eikenella exigua
KEGG pathway eex01120
Organism: Eikenella exigua (Prokaryotes > Bacteria > Betaproteobacteria > Eikenella)
The steps and any description are KEGG's general ones. This genome's genes are matched to them by orthology.
Class: Pathway map

[Pentose phosphate pathway (Pentose phosphate cycle) (module M00004, complete in this genome)]
1) beta-D-Glucose 6-phosphate <=> D-Glucono-1,5-lactone 6-phosphate. beta-D-Glucose 6-phosphate + NADP+ <=> D-Glucono-1,5-lactone 6-phosphate + NADPH + H+ (R02736, EC 1.1.1.363, 1.1.1.49). Catalysed by glucose-6-phosphate 1-dehydrogenase: zwf (EZJ17_08335). Alternatively: beta-D-Glucose 6-phosphate + NAD+ <=> D-Glucono-1,5-lactone 6-phosphate + NADH + H+ (R10907, EC 1.1.1.363). Catalysed by glucose-6-phosphate 1-dehydrogenase: zwf.
2) D-Glucono-1,5-lactone 6-phosphate <=> 6-Phospho-D-gluconate. D-Glucono-1,5-lactone 6-phosphate + H2O <=> 6-Phospho-D-gluconate (R02035, EC 3.1.1.31). Catalysed by 6-phosphogluconolactonase: pgl (EZJ17_00045).
3) 6-Phospho-D-gluconate <=> D-Ribulose 5-phosphate. 6-Phospho-D-gluconate + NADP+ <=> D-Ribulose 5-phosphate + CO2 + NADPH + H+ (R01528, EC 1.1.1.44). Catalysed by 6-phosphogluconate dehydrogenase: gnd (EZJ17_09120). Alternatively: 6-Phospho-D-gluconate + NAD+ <=> D-Ribulose 5-phosphate + CO2 + NADH + H+ (R10221, EC 1.1.1.343). Catalysed by 6-phosphogluconate dehydrogenase: gnd.
4) D-Ribulose 5-phosphate <=> D-Xylulose 5-phosphate (R01529, EC 5.1.3.1). Catalysed by ribulose-phosphate 3-epimerase: EZJ17_01625.
5) From the product of step 3: D-Ribulose 5-phosphate <=> D-Ribose 5-phosphate. D-Ribose 5-phosphate <=> D-Ribulose 5-phosphate (R01056, EC 5.3.1.6). Catalysed by ribose 5-phosphate isomerase A: rpiA (EZJ17_05030).
6) D-Ribose 5-phosphate + D-Xylulose 5-phosphate <=> Sedoheptulose 7-phosphate + D-Glyceraldehyde 3-phosphate. Sedoheptulose 7-phosphate + D-Glyceraldehyde 3-phosphate <=> D-Ribose 5-phosphate + D-Xylulose 5-phosphate (R01641, EC 2.2.1.1). Catalysed by transketolase: tkt (EZJ17_03605).
7) Sedoheptulose 7-phosphate + D-Glyceraldehyde 3-phosphate <=> D-Erythrose 4-phosphate + D-Fructose 6-phosphate (R08575, EC 2.2.1.2). Catalysed by transaldolase: tal (EZJ17_03555).
8) D-Erythrose 4-phosphate + D-Xylulose 5-phosphate <=> D-Fructose 6-phosphate + D-Glyceraldehyde 3-phosphate. D-Fructose 6-phosphate + D-Glyceraldehyde 3-phosphate <=> D-Erythrose 4-phosphate + D-Xylulose 5-phosphate (R01067, EC 2.2.1.1). Catalysed by transketolase: tkt.
9) D-Fructose 6-phosphate <=> alpha-D-Glucose 6-phosphate. alpha-D-Glucose 6-phosphate <=> D-Fructose 6-phosphate (R13199, EC 5.3.1.9). Catalysed by glucose-6-phosphate isomerase: EZJ17_09575.
10) alpha-D-Glucose 6-phosphate <=> beta-D-Glucose 6-phosphate (R02739, EC 5.3.1.9). Catalysed by glucose-6-phosphate isomerase: EZJ17_09575.

[Phosphate acetyltransferase-acetate kinase pathway, acetyl-CoA => acetate (module M00579, complete in this genome)]
1) Acetyl-CoA <=> Acetyl phosphate. Acetyl-CoA + Orthophosphate <=> CoA + Acetyl phosphate (R00230, EC 2.3.1.8). Catalysed by phosphate acetyltransferase: EZJ17_07775.
2) Acetyl phosphate <=> Acetate. ATP + Acetate <=> ADP + Acetyl phosphate (R00315, EC 2.7.2.1). Catalysed by acetate kinase: EZJ17_09085.

[Reductive pentose phosphate cycle (Calvin cycle) (module M00165, partly present)]
1) CO2 + D-Ribulose 1,5-bisphosphate <=> 3-Phospho-D-glycerate. Reaction R00024. No gene is listed for this step.
2) 3-Phospho-D-glycerate <=> 3-Phospho-D-glyceroyl phosphate. ATP + 3-Phospho-D-glycerate <=> ADP + 3-Phospho-D-glyceroyl phosphate (R01512, EC 2.7.2.3). Catalysed by phosphoglycerate kinase: EZJ17_09165.
3) 3-Phospho-D-glyceroyl phosphate <=> D-Glyceraldehyde 3-phosphate. D-Glyceraldehyde 3-phosphate + Orthophosphate + NAD+ <=> 3-Phospho-D-glyceroyl phosphate + NADH + H+ (R01061, EC 1.2.1.12). Catalysed by glyceraldehyde 3-phosphate dehydrogenase (phosphorylating): gap (EZJ17_03155).
4) D-Glyceraldehyde 3-phosphate <=> Glycerone phosphate (R01015, EC 5.3.1.1). Catalysed by triosephosphate isomerase (TIM): EZJ17_02140.
5) D-Glyceraldehyde 3-phosphate + Glycerone phosphate <=> D-Fructose 1,6-bisphosphate. D-Fructose 1,6-bisphosphate <=> Glycerone phosphate + D-Glyceraldehyde 3-phosphate (R01068, EC 4.1.2.13). Catalysed by fructose-bisphosphate aldolase, class II: EZJ17_07465; fructose-bisphosphate aldolase, class I: EZJ17_09655.
6) D-Fructose 1,6-bisphosphate <=> D-Fructose 6-phosphate. D-Fructose 1,6-bisphosphate + H2O <=> D-Fructose 6-phosphate + Orthophosphate (R00762, EC 3.1.3.11). Catalysed by fructose-1,6-bisphosphatase I: EZJ17_05600.
7) D-Fructose 6-phosphate + D-Glyceraldehyde 3-phosphate <=> D-Erythrose 4-phosphate + D-Xylulose 5-phosphate. Reaction R01067 (tkt), as in step 8 of module M00004.
8) D-Erythrose 4-phosphate + Glycerone phosphate <=> Sedoheptulose 1,7-bisphosphate. Sedoheptulose 1,7-bisphosphate <=> Glycerone phosphate + D-Erythrose 4-phosphate (R01829, EC 4.1.2.13). Catalysed by fructose-bisphosphate aldolase, class II: EZJ17_07465; fructose-bisphosphate aldolase, class I: EZJ17_09655.
9) From the product of step 7: D-Erythrose 4-phosphate + D-Fructose 6-phosphate <=> Sedoheptulose 7-phosphate + D-Glyceraldehyde 3-phosphate. Reaction R08575 (tal), as in step 7 of module M00004.
10) From the product of step 8: Sedoheptulose 1,7-bisphosphate <=> Sedoheptulose 7-phosphate. Reaction R01845. No gene is listed for this step.
11) Sedoheptulose 7-phosphate + D-Glyceraldehyde 3-phosphate <=> D-Ribose 5-phosphate + D-Xylulose 5-phosphate. Reaction R01641 (tkt), as in step 6 of module M00004.
12) D-Ribose 5-phosphate <=> D-Ribulose 5-phosphate. Reaction R01056 (rpiA), as in step 5 of module M00004.
13) From the product of step 11: D-Xylulose 5-phosphate <=> D-Ribulose 5-phosphate. Reaction R01529 (EZJ17_01625), as in step 4 of module M00004.
14) D-Ribulose 5-phosphate <=> D-Ribulose 1,5-bisphosphate. Reaction R01523. No gene is listed for this step.

[C4-dicarboxylic acid cycle, NADP - malic enzyme type (module M00172, partly present)]
1) Phosphoenolpyruvate <=> Oxaloacetate. Orthophosphate + Oxaloacetate <=> H2O + Phosphoenolpyruvate + CO2 (R00345, EC 4.1.1.31). Catalysed by phosphoenolpyruvate carboxylase: EZJ17_04350.
2) Oxaloacetate <=> (S)-Malate. Reaction R00343. No gene is listed for this step.
3) (S)-Malate <=> Pyruvate + CO2. (S)-Malate + NADP+ <=> Pyruvate + CO2 + NADPH + H+ (R00216, EC 1.1.1.40). Catalysed by malate dehydrogenase (oxaloacetate-decarboxylating)(NADP+): EZJ17_02690.
4) Pyruvate <=> Phosphoenolpyruvate. Reaction R00206. No gene is listed for this step.

[Further reactions]
  Acetyl-CoA <=> Malonyl-CoA. ATP + Acetyl-CoA + HCO3- <=> ADP + Orthophosphate + Malonyl-CoA (R00742, EC 6.4.1.2). Catalysed by acetyl-CoA carboxylase, biotin carboxylase subunit: accC (EZJ17_09480); acetyl-CoA carboxylase carboxyl transferase subunit alpha: EZJ17_07110; acetyl-CoA carboxylase carboxyl transferase subunit beta: EZJ17_02970; acetyl-CoA carboxylase biotin carboxyl carrier protein: EZJ17_09475.
  Fumarate <=> (S)-Malate. (S)-Malate <=> Fumarate + H2O (R01082, EC 4.2.1.2). Catalysed by fumarate hydratase, class II: fumC (EZJ17_08255).
  Pyruvate <=> Phosphoenolpyruvate. ATP + Pyruvate + H2O <=> AMP + Phosphoenolpyruvate + Orthophosphate (R00199, EC 2.7.9.2). Catalysed by pyruvate, water dikinase: ppsA (EZJ17_00710).
  Succinate <=> Succinyl-CoA. ATP + Succinate + CoA <=> ADP + Orthophosphate + Succinyl-CoA (R00405, EC 6.2.1.5). Catalysed by succinyl-CoA synthetase alpha subunit: sucD (EZJ17_02800); succinyl-CoA synthetase beta subunit: sucC (EZJ17_02795).
  2-Oxoglutarate <=> L-Glutamate. L-Glutamate + NADP+ + H2O <=> 2-Oxoglutarate + Ammonia + NADPH + H+ (R00248, EC 1.4.1.4). Catalysed by glutamate dehydrogenase (NADP+): EZJ17_05205.
  5-Oxopentanoate <=> Glutarate. 5-Oxopentanoate + NAD+ + H2O <=> Glutarate + NADH + H+ (R02401, EC 1.2.1.20). Catalysed by succinate-semialdehyde dehydrogenase / glutarate-semialdehyde dehydrogenase: EZJ17_03530.
  L-Lysine <=> D-Lysine (R00460, EC 5.1.1.10). Catalysed by amino-acid racemase: EZJ17_04560.
  Glycine <=> L-Serine. 5,10-Methylenetetrahydrofolate + Glycine + H2O <=> Tetrahydrofolate + L-Serine (R00945, EC 2.1.2.1). Catalysed by glycine hydroxymethyltransferase: EZJ17_04245.
  Hydroxypyruvate <=> D-Glycerate. D-Glycerate + NAD+ <=> Hydroxypyruvate + NADH + H+ (R01388, EC 1.1.1.29). Catalysed by glycerate dehydrogenase: EZJ17_06690.
  2-Phospho-D-glycerate <=> Phosphoenolpyruvate. 2-Phospho-D-glycerate <=> Phosphoenolpyruvate + H2O (R00658, EC 4.2.1.11). Catalysed by enolase 1/2/3: EZJ17_01810.
  Formate + Tetrahydrofolate <=> 10-Formyltetrahydrofolate. Tetrahydrofolate + Formate + ATP <=> ADP + Orthophosphate + 10-Formyltetrahydrofolate (R00943, EC 6.3.4.3). Catalysed by formate--tetrahydrofolate ligase: EZJ17_06810.
  10-Formyltetrahydrofolate <=> 5,10-Methenyltetrahydrofolate. 5,10-Methenyltetrahydrofolate + H2O <=> 10-Formyltetrahydrofolate + H+ (R01655, EC 3.5.4.9). Catalysed by methylenetetrahydrofolate dehydrogenase (NADP+) / methenyltetrahydrofolate cyclohydrolase: folD (EZJ17_07345).
  5,10-Methenyltetrahydrofolate <=> 5,10-Methylenetetrahydrofolate. 5,10-Methylenetetrahydrofolate + NADP+ <=> 5,10-Methenyltetrahydrofolate + NADPH (R01220, EC 1.5.1.5). Catalysed by methylenetetrahydrofolate dehydrogenase (NADP+) / methenyltetrahydrofolate cyclohydrolase: folD.
  L-Lysine <=> Cadaverine. L-Lysine <=> Cadaverine + CO2 (R00462, EC 4.1.1.18). Catalysed by lysine decarboxylase: EZJ17_05575.
  L-Aspartate <=> 4-Phospho-L-aspartate. ATP + L-Aspartate <=> ADP + 4-Phospho-L-aspartate (R00480, EC 2.7.2.4). Catalysed by aspartate kinase: EZJ17_03165.
  4-Phospho-L-aspartate <=> L-Aspartate 4-semialdehyde. L-Aspartate 4-semialdehyde + Orthophosphate + NADP+ <=> 4-Phospho-L-aspartate + NADPH + H+ (R02291, EC 1.2.1.11). Catalysed by aspartate-semialdehyde dehydrogenase: asd (EZJ17_03150).
  3-(Methylthio)propanoyl-CoA <=> 3-(Methylthio)acryloyl-CoA. 3-(Methylthio)propanoyl-CoA + Acceptor <=> 3-(Methylthio)acryloyl-CoA + Reduced acceptor (R11130, EC 1.3.99.41). Catalysed by 3-(methylsulfanyl)propanoyl-CoA dehydrogenase: EZJ17_00810.
  Acetaldehyde <=> Acetate. Acetaldehyde + NAD+ + H2O <=> Acetate + NADH + H+ (R00710, EC 1.2.1.3). Catalysed by aldehyde dehydrogenase (NAD+): EZJ17_09245.
  Glycolate <=> Glyoxylate. Glycolate + NAD+ <=> Glyoxylate + NADH + H+ (R00717, EC 1.1.1.29). Catalysed by glycerate dehydrogenase: EZJ17_06690.
  Pyruvate <=> Acetyl-CoA. Pyruvate + CoA + NAD+ <=> Acetyl-CoA + CO2 + NADH + H+ (R00209, EC 1.2.1.104). Catalysed by pyruvate dehydrogenase E1 component: aceE (EZJ17_06385); dihydrolipoyl dehydrogenase: lpdA (EZJ17_08590), lpdA (EZJ17_08920), EZJ17_09080; pyruvate dehydrogenase E2 component (dihydrolipoyllysine-residue acetyltransferase): aceF (EZJ17_06375).
  Pyruvate <=> Acetyl-CoA. Acetyl-CoA + Formate <=> CoA + Pyruvate (R00212, EC 2.3.1.54). Catalysed by formate C-acetyltransferase: pflB (EZJ17_03470).
  Succinate semialdehyde <=> Succinate. Succinate semialdehyde + NAD+ + H2O <=> Succinate + NADH + H+ (R00713, EC 1.2.1.16, 1.2.1.24). Catalysed by succinate-semialdehyde dehydrogenase / glutarate-semialdehyde dehydrogenase: EZJ17_03530; succinate-semialdehyde dehydrogenase: EZJ17_06110.
  Succinate semialdehyde <=> Succinate. Succinate semialdehyde + NADP+ + H2O <=> Succinate + NADPH + H+ (R00714, EC 1.2.1.16, 1.2.1.79). Catalysed by succinate-semialdehyde dehydrogenase / glutarate-semialdehyde dehydrogenase: EZJ17_03530; succinate-semialdehyde dehydrogenase: EZJ17_06110.
  L-Glutamate <=> 2-Oxoglutarate. L-Glutamate + NAD+ + H2O <=> 2-Oxoglutarate + Ammonia + NADH + H+ (R00243, EC 1.4.1.2). Catalysed by glutamate dehydrogenase: EZJ17_05635.
  2-Oxoglutarate <=> Succinyl-CoA. 2-Oxoglutarate + CoA + NAD+ <=> Succinyl-CoA + CO2 + NADH + H+ (R08549, EC 1.2.1.105). Catalysed by 2-oxoglutarate dehydrogenase E1 component: EZJ17_05250; dihydrolipoyl dehydrogenase: lpdA, EZJ17_09080; 2-oxoglutarate dehydrogenase E2 component (dihydrolipoamide succinyltransferase): odhB (EZJ17_05255).
  L-Glutamate <=> L-Glutamyl-tRNA(Glu). tRNA(Glu) + L-Glutamate + ATP <=> L-Glutamyl-tRNA(Glu) + Diphosphate + AMP (R05578, EC 6.1.1.17). Catalysed by glutamyl-tRNA synthetase: EZJ17_05065.
  D-Ribose 5-phosphate <=> 5-Phospho-alpha-D-ribose 1-diphosphate. ATP + D-Ribose 5-phosphate <=> AMP + 5-Phospho-alpha-D-ribose 1-diphosphate (R01049, EC 2.7.6.1). Catalysed by ribose-phosphate pyrophosphokinase: EZJ17_08565.
  L-Serine <=> O-Acetyl-L-serine. L-Serine + Acetyl-CoA <=> O-Acetyl-L-serine + CoA (R00586, EC 2.3.1.30). Catalysed by serine O-acetyltransferase: cysE (EZJ17_03230).
  Hydrogen sulfide + O-Acetyl-L-serine <=> Acetate + L-Cysteine. O-Acetyl-L-serine + Hydrogen sulfide <=> L-Cysteine + Acetate (R00897, EC 2.5.1.47). Catalysed by cysteine synthase: cysK (EZJ17_03040).
  L-Serine <=> 5,10-Methylenetetrahydromethanopterin. L-Serine + 5,6,7,8-Tetrahydromethanopterin <=> 5,10-Methylenetetrahydromethanopterin + Glycine + H2O (R09099, EC 2.1.2.1). Catalysed by glycine hydroxymethyltransferase: EZJ17_04245.
  2-Phospho-D-glycerate <=> 3-Phospho-D-glycerate (R01518, EC 5.4.2.12). Catalysed by 2,3-bisphosphoglycerate-independent phosphoglycerate mutase: EZJ17_06090.
  alpha-D-Glucose 6-phosphate <=> beta-D-Fructose 6-phosphate (R02740, EC 5.3.1.9). Catalysed by glucose-6-phosphate isomerase: EZJ17_09575.
  L-Aspartate 4-semialdehyde <=> (2S,4S)-4-Hydroxy-2,3,4,5-tetrahydrodipicolinate. L-Aspartate 4-semialdehyde + Pyruvate <=> (2S,4S)-4-Hydroxy-2,3,4,5-tetrahydrodipicolinate + H2O (R10147, EC 4.3.3.7). Catalysed by 4-hydroxy-tetrahydrodipicolinate synthase: EZJ17_04680.
  Ammonia <=> L-Glutamine. ATP + L-Glutamate + Ammonia <=> ADP + Orthophosphate + L-Glutamine (R00253, EC 6.3.1.2). Catalysed by glutamine synthetase: glnA (EZJ17_04155).
  Thiosulfate <=> Sulfite. Thiosulfate + Cyanide ion <=> Sulfite + Thiocyanate (R01931, EC 2.8.1.1). Catalysed by thiosulfate sulfurtransferase: EZJ17_05460.
  D-Glucose 1-phosphate <=> UDP-glucose. UTP + D-Glucose 1-phosphate <=> Diphosphate + UDP-glucose (R00289, EC 2.7.7.9). Catalysed by UTP--glucose-1-phosphate uridylyltransferase: galU (EZJ17_08640).
  Ethanol <=> Acetaldehyde. Ethanol + NAD+ <=> Acetaldehyde + NADH + H+ (R00754, EC 1.1.1.1). Catalysed by alcohol dehydrogenase, propanol-preferring: adhP (EZJ17_08320).
  D-Fructose 1-phosphate <=> Glycerone phosphate. D-Fructose 1-phosphate <=> Glycerone phosphate + D-Glyceraldehyde (R02568, EC 4.1.2.13). Catalysed by fructose-bisphosphate aldolase, class II: EZJ17_07465; fructose-bisphosphate aldolase, class I: EZJ17_09655.
  D-Glucose 1-phosphate <=> alpha-D-Glucose 6-phosphate (R00959, EC 5.4.2.2). Catalysed by phosphomannomutase / phosphoglucomutase: EZJ17_04435.
  Pyridoxamine <=> Pyridoxal. Pyridoxamine + H2O + Oxygen <=> Pyridoxal + Ammonia + Hydrogen peroxide (R01710, EC 1.4.3.5). Catalysed by pyridoxamine 5'-phosphate oxidase: pdxH (EZJ17_08695).
  Pyridoxine <=> Pyridoxal. Pyridoxine + Oxygen <=> Pyridoxal + Hydrogen peroxide (R01711, EC 1.4.3.5). Catalysed by pyridoxamine 5'-phosphate oxidase: pdxH.
  L-Homoserine <=> O-Phospho-L-homoserine. ATP + L-Homoserine <=> ADP + O-Phospho-L-homoserine (R01771, EC 2.7.1.39). Catalysed by homoserine kinase type II: thrB (EZJ17_08315).
  O-Phospho-L-homoserine <=> L-Threonine. O-Phospho-L-homoserine + H2O <=> L-Threonine + Orthophosphate (R01466, EC 4.2.3.1). Catalysed by threonine synthase: EZJ17_05355.
  L-Homoserine <=> L-Aspartate 4-semialdehyde. L-Homoserine + NAD+ <=> L-Aspartate 4-semialdehyde + NADH + H+ (R01773, EC 1.1.1.3). Catalysed by homoserine dehydrogenase: EZJ17_04480.
  L-Homoserine <=> L-Aspartate 4-semialdehyde. L-Homoserine + NADP+ <=> L-Aspartate 4-semialdehyde + NADPH + H+ (R01775, EC 1.1.1.3). Catalysed by homoserine dehydrogenase: EZJ17_04480.
  N-Succinyl-LL-2,6-diaminoheptanedioate <=> LL-2,6-Diaminoheptanedioate. N-Succinyl-LL-2,6-diaminoheptanedioate + H2O <=> Succinate + LL-2,6-Diaminoheptanedioate (R02734, EC 3.5.1.18). Catalysed by succinyl-diaminopimelate desuccinylase: dapE (EZJ17_07385).
  LL-2,6-Diaminoheptanedioate <=> meso-2,6-Diaminoheptanedioate (R02735, EC 5.1.1.7). Catalysed by diaminopimelate epimerase: dapF (EZJ17_01870).
  O-Phospho-L-serine <=> 3-Phosphonooxypyruvate. O-Phospho-L-serine + 2-Oxoglutarate <=> 3-Phosphonooxypyruvate + L-Glutamate (R04173, EC 2.6.1.52). Catalysed by phosphoserine aminotransferase: serC (EZJ17_05900).
  2,3,4,5-Tetrahydrodipicolinate <=> (2S,4S)-4-Hydroxy-2,3,4,5-tetrahydrodipicolinate. 2,3,4,5-Tetrahydrodipicolinate + NAD+ + H2O <=> (2S,4S)-4-Hydroxy-2,3,4,5-tetrahydrodipicolinate + NADH + H+ (R04198, EC 1.17.1.8). Catalysed by 4-hydroxy-tetrahydrodipicolinate reductase: dapB (EZJ17_07585).
  2,3,4,5-Tetrahydrodipicolinate <=> (2S,4S)-4-Hydroxy-2,3,4,5-tetrahydrodipicolinate. 2,3,4,5-Tetrahydrodipicolinate + NADP+ + H2O <=> (2S,4S)-4-Hydroxy-2,3,4,5-tetrahydrodipicolinate + NADPH + H+ (R04199, EC 1.17.1.8). Catalysed by 4-hydroxy-tetrahydrodipicolinate reductase: dapB.
  2,3,4,5-Tetrahydrodipicolinate <=> N-Succinyl-2-L-amino-6-oxoheptanedioate. Succinyl-CoA + 2,3,4,5-Tetrahydrodipicolinate + H2O <=> CoA + N-Succinyl-2-L-amino-6-oxoheptanedioate (R04365, EC 2.3.1.117). Catalysed by 2,3,4,5-tetrahydropyridine-2,6-dicarboxylate N-succinyltransferase: dapD (EZJ17_07605).
  N-Succinyl-LL-2,6-diaminoheptanedioate <=> N-Succinyl-2-L-amino-6-oxoheptanedioate. N-Succinyl-LL-2,6-diaminoheptanedioate + 2-Oxoglutarate <=> N-Succinyl-2-L-amino-6-oxoheptanedioate + L-Glutamate (R04475, EC 2.6.1.17). Catalysed by N-succinyldiaminopimelate aminotransferase: EZJ17_02740.
  Chloroacetaldehyde <=> Chloroacetic acid. Chloroacetaldehyde + NAD+ + H2O <=> Chloroacetic acid + NADH + H+ (R05286, EC 1.2.1.3). Catalysed by aldehyde dehydrogenase (NAD+): EZJ17_09245.
  trans-3-Chloro-2-propene-1-ol <=> trans-3-Chloroallyl aldehyde. trans-3-Chloro-2-propene-1-ol + NAD+ <=> trans-3-Chloroallyl aldehyde + NADH + H+ (R05233, EC 1.1.1.1). Catalysed by alcohol dehydrogenase, propanol-preferring: adhP.
  trans-3-Chloroallyl aldehyde <=> trans-3-Chloroacrylic acid. trans-3-Chloroallyl aldehyde + H2O <=> trans-3-Chloroacrylic acid + 2 H+ (R05237, EC 1.2.1.3). Catalysed by aldehyde dehydrogenase (NAD+): EZJ17_09245.
  cis-3-Chloro-2-propene-1-ol <=> cis-3-Chloroallyl aldehyde. cis-3-Chloro-2-propene-1-ol + NAD+ <=> cis-3-Chloroallyl aldehyde + NADH + H+ (R05234, EC 1.1.1.1). Catalysed by alcohol dehydrogenase, propanol-preferring: adhP.
  cis-3-Chloroallyl aldehyde <=> cis-3-Chloroacrylic acid. cis-3-Chloroallyl aldehyde + H2O <=> cis-3-Chloroacrylic acid + 2 H+ (R05238, EC 1.2.1.3). Catalysed by aldehyde dehydrogenase (NAD+): EZJ17_09245.
  1-Hydroxymethylnaphthalene <=> 1-Naphthaldehyde. 1-Hydroxymethylnaphthalene + NAD+ <=> 1-Naphthaldehyde + NADH + H+ (R06917, EC 1.1.1.1). Catalysed by alcohol dehydrogenase, propanol-preferring: adhP.
  (2-Naphthyl)methanol <=> 2-Naphthaldehyde. (2-Naphthyl)methanol + NAD+ <=> 2-Naphthaldehyde + NADH + H+ (R06927, EC 1.1.1.1). Catalysed by alcohol dehydrogenase, propanol-preferring: adhP.

[Other genes on the map]
  fdx (EZJ17_05860): ISC system 2Fe-2S type ferredoxin [K04755]

[Modules complete in this genome]
  Pentose phosphate pathway (Pentose phosphate cycle) (M00004)
  Pentose phosphate pathway, oxidative phase, glucose-6P => ribulose-5P (M00006)
  Pentose phosphate pathway, non-oxidative phase, fructose-6P => ribose-5P (M00007)
  Phosphate acetyltransferase-acetate kinase pathway, acetyl-CoA => acetate (M00579)
